One subsystem of filtered-Reactions.tbl (DriesClose/Validation-PaRMMoSaHN), a genome-scale metabolic model of an organism or community that the file does not name: 32 reactions and 8 genes.

1. Butyryl-[acyl-carrier protein]:malonyl-CoA C-acyltransferase(decarboxylating, oxoacyl- and enoyl-reducing), EC 1.3.1.9
   H+ + NADH + But-2-enoyl-[acyl-carrier protein] => NAD + Butyryl-ACP  (cytosol)
   Genes: EGBHEG_01665 or EGBHEG_01720
   KEGG R04429; MetaNetX MNXR108883

2. butyryl-[acyl-carrier protein]:malonyl-[acyl-carrier-protein] C-acyltransferase (decarboxylating), EC 2.3.1.179, 2.3.1.41
   H+ + Butyryl-ACP + Malonyl-acyl-carrierprotein- => CO2 + 3-Oxohexanoyl-[acp] + ACP  (cytosol)
   Genes: EGBHEG_01720 or EGBHEG_11405 or EGBHEG_18875 or EGBHEG_18895 or EGBHEG_25505 or EGBHEG_25510 or EGBHEG_25580
   KEGG R04952; MetaNetX MNXR109245

3. Tetradecanoyl-[acyl-carrier protein]:malonyl-CoA C-acyltransferase(decarboxylating, oxoacyl- and enoyl-reducing), EC 1.3.1.9
   H+ + NADH + (2E)-Tetradecenoyl-[acp] => NAD + Myristoyl-ACP  (cytosol)
   Genes: EGBHEG_01665 or EGBHEG_01720
   KEGG R04966; MetaNetX MNXR109255

4. Tetradecanoyl-[acyl-carrier protein]:malonyl-[acyl-carrier-protein] C-acyltransferase (decarboxylating), EC 2.3.1.179, 2.3.1.41
   H+ + Myristoyl-ACP + Malonyl-acyl-carrierprotein- => CO2 + 3-oxohexadecanoyl-acp + ACP  (cytosol)
   Genes: EGBHEG_01720 or EGBHEG_11405 or EGBHEG_18875 or EGBHEG_18895 or EGBHEG_25505 or EGBHEG_25510 or EGBHEG_25580
   KEGG R04968; MetaNetX MNXR109257

5. Dodecanoyl-[acyl-carrier protein]:malonyl-CoA C-acyltransferase(decarboxylating, oxoacyl- and enoyl-reducing), EC 1.3.1.9
   H+ + NADH + (2E)-Dodecenoyl-[acp] => NAD + Dodecanoyl-ACP  (cytosol)
   Genes: EGBHEG_01665 or EGBHEG_01720
   KEGG R04724; MetaNetX MNXR109080

6. dodecanoyl-[acyl-carrier-protein]:malonyl-[acyl-carrier-protein] C-acyltransferase (decarboxylating), EC 2.3.1.179, 2.3.1.41
   H+ + Dodecanoyl-ACP + Malonyl-acyl-carrierprotein- => CO2 + 3-oxotetradecanoyl-acp + ACP  (cytosol)
   Genes: EGBHEG_01720 or EGBHEG_11405 or EGBHEG_18875 or EGBHEG_18895 or EGBHEG_25505 or EGBHEG_25510 or EGBHEG_25580
   KEGG R04726; MetaNetX MNXR109082

7. Octanoyl-[acyl-carrier protein]:malonyl-CoA C-acyltransferase(decarboxylating, oxoacyl- and enoyl-reducing), EC 1.3.1.9
   H+ + NADH + (2E)-Octenoyl-[acp] => NAD + Octanoyl-ACP  (cytosol)
   Genes: EGBHEG_01665 or EGBHEG_01720
   KEGG R04958; MetaNetX MNXR109249

8. Octanoyl-[acyl-carrier protein]:malonyl-[acyl-carrier-protein] C-acyltransferase (decarboxylating), EC 2.3.1.179, 2.3.1.41
   H+ + Octanoyl-ACP + Malonyl-acyl-carrierprotein- => CO2 + 3-oxodecanoyl-acp + ACP  (cytosol)
   Genes: EGBHEG_01720 or EGBHEG_11405 or EGBHEG_18875 or EGBHEG_18895 or EGBHEG_25505 or EGBHEG_25510 or EGBHEG_25580
   KEGG R04960; MetaNetX MNXR109251

9. Hexanoyl-[acyl-carrier protein]:malonyl-CoA C-acyltransferase(decarboxylating, oxoacyl- and enoyl-reducing), EC 1.3.1.9
   H+ + NADH + (2E)-Hexenoyl-[acp] => NAD + Hexanoyl-ACP  (cytosol)
   Genes: EGBHEG_01665 or EGBHEG_01720
   KEGG R04955; MetaNetX MNXR109246

10. hexanoyl-[acyl-carrier protein]:malonyl-[acyl-carrier-protein] C-acyltransferase (decarboxylating), EC 2.3.1.179, 2.3.1.41
   H+ + Hexanoyl-ACP + Malonyl-acyl-carrierprotein- => CO2 + 3-oxooctanoyl-acp + ACP  (cytosol)
   Genes: EGBHEG_01720 or EGBHEG_11405 or EGBHEG_18875 or EGBHEG_18895 or EGBHEG_25505 or EGBHEG_25510 or EGBHEG_25580
   KEGG R04957; MetaNetX MNXR109248

11. Decanoyl-[acyl-carrier protein]:malonyl-CoA C-acyltransferase(decarboxylating, oxoacyl- and enoyl-reducing), EC 1.3.1.9
   H+ + NADH + (2E)-Decenoyl-[acp] => NAD + Decanoyl-ACP  (cytosol)
   Genes: EGBHEG_01665 or EGBHEG_01720
   KEGG R04961; MetaNetX MNXR109252

12. Decanoyl-[acyl-carrier protein]:malonyl-[acyl-carrier-protein] C-acyltransferase (decarboxylating), EC 2.3.1.179, 2.3.1.41
   H+ + Decanoyl-ACP + Malonyl-acyl-carrierprotein- => CO2 + 3-oxododecanoyl-acp + ACP  (cytosol)
   Genes: EGBHEG_01720 or EGBHEG_11405 or EGBHEG_18875 or EGBHEG_18895 or EGBHEG_25505 or EGBHEG_25510 or EGBHEG_25580
   KEGG R04963; MetaNetX MNXR109254

13. Hexadecanoyl-[acyl-carrier protein]:malonyl-CoA C-acyltransferase(decarboxylating, oxoacyl- and enoyl-reducing), EC 1.3.1.9
   H+ + NADH + (2E)-Hexadecenoyl-[acp] => NAD + hexadecanoyl-acp  (cytosol)
   Genes: EGBHEG_01665 or EGBHEG_01720
   KEGG R04969; MetaNetX MNXR109258

14. acyl-[acyl-carrier-protein]:NAD+ oxidoreductase, EC 1.3.1.9
   H+ + NADH + trans-2,3-Dehydroacyl-[acyl-carrier protein] => NAD + Acyl-[acyl-carrier protein]  (cytosol)
   Genes: EGBHEG_01665
   KEGG R01403; MetaNetX MNXR106970

15. rxn07579, EC 1.3.1.9
   H+ + NADH + (2E)-Octadecenoyl-[acp] => NAD + Stearoyl-[acyl-carrier protein]  (cytosol)
   Genes: EGBHEG_01665
   KEGG R07765; MetaNetX MNXR111353

16. 3-oxoacyl-[acyl-carrier-protein] synthase (n-C12:1), EC 2.3.1.179, 2.3.1.41
   H+ + Malonyl-acyl-carrierprotein- + cis-dec-3-enoyl-[acyl-carrier protein] => CO2 + ACP + 3-oxo-cis-dodec-5-enoyl-[acyl-carrier protein]  (cytosol)
   Genes: EGBHEG_11405 or EGBHEG_18895 or EGBHEG_25505 or EGBHEG_25510

17. enoyl-[acyl-carrier-protein] reductase (NADH) (n-C12:1), EC 1.3.1.9
   H+ + NADH + trans-3-cis-5-dodecenoyl-[acyl-carrier protein] <=> NAD + cis-dodec-5-enoyl-[acyl-carrier protein]  (cytosol)
   Genes: EGBHEG_01665

18. 3-oxoacyl-[acyl-carrier-protein] synthase (n-C14:1), EC 2.3.1.179, 2.3.1.41
   H+ + Malonyl-acyl-carrierprotein- + cis-dodec-5-enoyl-[acyl-carrier protein] => CO2 + ACP + 3-oxo-cis-myristol-7-eoyl-[acyl-carrier protein]  (cytosol)
   Genes: EGBHEG_11405 or EGBHEG_18895 or EGBHEG_25505 or EGBHEG_25510

19. enoyl-[acyl-carrier-protein] reductase (NADH) (n-C14:1), EC 1.3.1.9
   H+ + NADH + trans-3-cis-7-myristoleoyl-[acyl-carrier protein] <=> NAD + Tetradecenoyl-ACP  (cytosol)
   Genes: EGBHEG_01665

20. 3-oxoacyl-[acyl-carrier-protein] synthase (n-C16:1), EC 2.3.1.179, 2.3.1.41
   H+ + Malonyl-acyl-carrierprotein- + Tetradecenoyl-ACP => CO2 + ACP + 3-oxo-cis-palm-9-eoyl-[acyl-carrier protein]  (cytosol)
   Genes: EGBHEG_11405 or EGBHEG_18895 or EGBHEG_25505 or EGBHEG_25510

21. trans hexadecenoyl-[acp] reductase, EC 1.3.1.9
   H+ + NADH + (2E)-Hexadecenoyl-[acp] => NAD + Palmitoyl-ACP  (cytosol)
   Genes: EGBHEG_01665

22. 3-oxoacyl-[acyl-carrier-protein] synthase (n-C18:0), EC 2.3.1.179, 2.3.1.41
   H+ + Malonyl-acyl-carrierprotein- + Palmitoyl-ACP => CO2 + ACP + 3-Oxooctadecanoyl-[acyl-carrier protein]  (cytosol)
   Genes: EGBHEG_11405 or EGBHEG_18895 or EGBHEG_25505 or EGBHEG_25510

23. enoyl-[acyl-carrier-protein] reductase (NADH) (n-C16:1), EC 1.3.1.9
   H+ + NADH + trans-3-cis-9-palmitoleoyl-[acyl-carrier protein] <=> NAD + Hexadecenoyl-ACP  (cytosol)
   Genes: EGBHEG_01665

24. 3-oxoacyl-[acyl-carrier-protein] synthase (n-C18:1), EC 2.3.1.179, 2.3.1.41
   H+ + Malonyl-acyl-carrierprotein- + Hexadecenoyl-ACP => CO2 + ACP + 3-oxo-cis-vacc-11-enoyl-[acyl-carrier protein]  (cytosol)
   Genes: EGBHEG_11405 or EGBHEG_18895 or EGBHEG_25505 or EGBHEG_25510

25. enoyl-[acyl-carrier-protein] reductase (NADH) (n-C18:1), EC 1.3.1.9
   H+ + NADH + trans-3-cis-11-vacceoyl-[acyl-carrier protein] <=> NAD + Octadecenoyl-ACP  (cytosol)
   Genes: EGBHEG_01665

26. b-ketoacyl synthetase (Iso-C14:0), EC 2.3.1.179, 2.3.1.41
   12 H+ + 8 NADPH + 4 Malonyl-acyl-carrierprotein- + Iso-C6:0 ACP => 4 H2O + 4 CO2 + 8 NADP + 4 ACP + Iso-C14:0 ACP  (cytosol)
   Genes: EGBHEG_11405 or EGBHEG_18895 or EGBHEG_25505 or EGBHEG_25510

27. b-ketoacyl synthetase (Iso-C15:0), EC 2.3.1.179, 2.3.1.41
   12 H+ + 8 NADPH + 4 Malonyl-acyl-carrierprotein- + Iso-C7:0 ACP => 4 H2O + 4 CO2 + 8 NADP + 4 ACP + iso-C15:0 ACP  (cytosol)
   Genes: EGBHEG_11405 or EGBHEG_18895 or EGBHEG_25505 or EGBHEG_25510

28. b-ketoacyl synthetase (C15:0), EC 2.3.1.179, 2.3.1.41
   15 H+ + 10 NADPH + 5 Malonyl-acyl-carrierprotein- + Fatty Acid (n-C5:0 ACP) => 5 H2O + 5 CO2 + 10 NADP + 5 ACP + pentadecanoyl-ACP (n-C15:0ACP)  (cytosol)
   Genes: EGBHEG_11405 or EGBHEG_18895 or EGBHEG_25505 or EGBHEG_25510

29. b-ketoacyl synthetase (Iso-C16:0), EC 2.3.1.179, 2.3.1.41
   15 H+ + 10 NADPH + 5 Malonyl-acyl-carrierprotein- + Iso-C6:0 ACP => 5 H2O + 5 CO2 + 10 NADP + 5 ACP + Iso-C16:0 ACP  (cytosol)
   Genes: EGBHEG_11405 or EGBHEG_18895 or EGBHEG_25505 or EGBHEG_25510

30. b-ketoacyl synthetase (C17:0), EC 2.3.1.179, 2.3.1.41
   18 H+ + 12 NADPH + 6 Malonyl-acyl-carrierprotein- + Fatty Acid (n-C5:0 ACP) => 6 H2O + 6 CO2 + 12 NADP + 6 ACP + heptadecanoyl-ACP (n-C17:0ACP)  (cytosol)
   Genes: EGBHEG_11405 or EGBHEG_18895 or EGBHEG_25505 or EGBHEG_25510

31. MALONYL-ACPDECARBOX-RXN, EC 2.3.1.179, 2.3.1.41
   H+ + Malonyl-acyl-carrierprotein- => CO2 + Acetyl-ACP  (cytosol)
   Genes: EGBHEG_11405 or EGBHEG_18895 or EGBHEG_25505 or EGBHEG_25510

32. Acyl-[acyl-carrier-protein]:malonyl-[acyl-carrier-protein] C-acyltransferase (decarboxylating), EC 2.3.1.179, 2.3.1.41
   H+ + Malonyl-acyl-carrierprotein- + Acetyl-ACP => CO2 + Acetoacetyl-ACP + ACP  (cytosol)
   Genes: EGBHEG_01720 or EGBHEG_11405 or EGBHEG_18875 or EGBHEG_18895 or EGBHEG_25505 or EGBHEG_25510 or EGBHEG_25580
   KEGG R04355; MetaNetX MNXR100912

Genes: EGBHEG_01665, EGBHEG_01720, EGBHEG_11405, EGBHEG_18875, EGBHEG_18895, EGBHEG_25505, EGBHEG_25510, EGBHEG_25580

Subsystem: gondoate biosynthesis (anaerobic)